Pathway: Biosynthesis of nucleotide sugars - Chryseobacterium camelliae
KEGG pathway ccab01250
Organism: Chryseobacterium camelliae (Prokaryotes > Bacteria > Bacteroidota > Chryseobacterium)
Genes are placed on KEGG's reference pathway by orthology. The organism may not use every step.
Class: Pathway map

## CMP-KDO biosynthesis, ribulose-5P => CMP-KDO (module M00063, complete in this genome)
(1) D-Ribulose 5-phosphate => D-Arabinose 5-phosphate. D-Arabinose 5-phosphate <=> D-Ribulose 5-phosphate (R01530, EC 5.3.1.13). Catalysed by arabinose-5-phosphate isomerase: PFY12_02845.
(2) D-Arabinose 5-phosphate => 3-Deoxy-D-manno-octulosonate 8-phosphate. 3-Deoxy-D-manno-octulosonate 8-phosphate + Orthophosphate <=> Phosphoenolpyruvate + D-Arabinose 5-phosphate + H2O (R03254, EC 2.5.1.55). Catalysed by 2-dehydro-3-deoxyphosphooctonate aldolase (KDO 8-P synthase): kdsA (PFY12_02355).
(3) 3-Deoxy-D-manno-octulosonate 8-phosphate => 3-Deoxy-D-manno-octulosonate. 3-Deoxy-D-manno-octulosonate 8-phosphate + H2O <=> 3-Deoxy-D-manno-octulosonate + Orthophosphate (R03350, EC 3.1.3.45). Catalysed by 3-deoxy-D-manno-octulosonate 8-phosphate phosphatase (KDO 8-P phosphatase): PFY12_09385.
(4) 3-Deoxy-D-manno-octulosonate => CMP-3-deoxy-D-manno-octulosonate. CTP + 3-Deoxy-D-manno-octulosonate <=> Diphosphate + CMP-3-deoxy-D-manno-octulosonate (R03351, EC 2.7.7.38). Catalysed by 3-deoxy-manno-octulosonate cytidylyltransferase (CMP-KDO synthetase): kdsB (PFY12_02455).

## dTDP-L-Rha biosynthesis, Glc-1P => dTDP-L-Rha (module M00793, complete in this genome)
(1) D-Glucose 1-phosphate => dTDP-glucose. dTTP + D-Glucose 1-phosphate <=> Diphosphate + dTDP-glucose (R02328, EC 2.7.7.24). Catalysed by glucose-1-phosphate thymidylyltransferase: rfbA (PFY12_10965), PFY12_11685.
(2) dTDP-glucose => dTDP-4-oxo-6-deoxy-D-glucose. dTDP-glucose <=> dTDP-4-oxo-6-deoxy-D-glucose + H2O (R06513, EC 4.2.1.46). Catalysed by dTDP-glucose 4,6-dehydratase: rfbB (PFY12_10970).
(3) dTDP-4-oxo-6-deoxy-D-glucose <=> dTDP-4-dehydro-beta-L-rhamnose (R06514, EC 5.1.3.13). Catalysed by dTDP-4-dehydrorhamnose 3,5-epimerase: rfbC (PFY12_05250).
(4) dTDP-4-dehydro-beta-L-rhamnose => dTDP-L-rhamnose. dTDP-L-rhamnose + NADP+ <=> dTDP-4-dehydro-beta-L-rhamnose + NADPH + H+ (R02777, EC 1.1.1.133). Catalysed by dTDP-4-dehydrorhamnose reductase: rfbD (PFY12_07935).

## UDP-L-FucNAc biosynthesis, UDP-GlcNAc => UDP-L-FucNAc (module M00923, complete in this genome)
(1) UDP-N-acetyl-alpha-D-glucosamine => UDP-2-acetamido-2,6-dideoxy-beta-L-arabino-hexos-4-ulose. UDP-N-acetyl-alpha-D-glucosamine <=> UDP-2-acetamido-2,6-dideoxy-beta-L-arabino-hexos-4-ulose + H2O (R09697, EC 4.2.1.115). Catalysed by UDP-N-acetylglucosamine 4,6-dehydratase: PFY12_05410.
(2) UDP-2-acetamido-2,6-dideoxy-beta-L-arabino-hexos-4-ulose <=> UDP-2-acetamido-2,6-dideoxy-beta-L-lyxo-4-hexulose (R12553, EC 1.1.1.367). Catalysed by UDP-2-acetamido-2,6-beta-L-arabino-hexul-4-ose reductase: PFY12_05400.
(3) UDP-2-acetamido-2,6-dideoxy-beta-L-lyxo-4-hexulose => UDP-2-acetamido-2,6-dideoxy-beta-L-talose. UDP-2-acetamido-2,6-dideoxy-beta-L-lyxo-4-hexulose + NADPH + H+ <=> UDP-2-acetamido-2,6-dideoxy-beta-L-talose + NADP+ (R12552, EC 1.1.1.367). Catalysed by UDP-2-acetamido-2,6-beta-L-arabino-hexul-4-ose reductase: PFY12_05400.
(4) UDP-2-acetamido-2,6-dideoxy-beta-L-talose <=> UDP-N-acetyl-beta-L-fucosamine (R10676, EC 5.1.3.28). Catalysed by UDP-N-acetyl-L-fucosamine synthase: wecB (PFY12_05395).

## GDP-Man biosynthesis, Fru-6P => GDP-Man (module M01000, complete in this genome)
(1) D-Fructose 6-phosphate <=> D-Mannose 6-phosphate. D-Mannose 6-phosphate <=> D-Fructose 6-phosphate (R00772, EC 5.3.1.8). Catalysed by mannose-6-phosphate isomerase: PFY12_07610.
(2) D-Mannose 6-phosphate <=> D-Mannose 1-phosphate (R01818, EC 5.4.2.8). Catalysed by phosphomannomutase: glmM (PFY12_09270).
(3) D-Mannose 1-phosphate => GDP-mannose. GTP + D-Mannose 1-phosphate <=> Diphosphate + GDP-mannose (R00885, EC 2.7.7.13). Catalysed by mannose-1-phosphate guanylyltransferase: PFY12_05510, PFY12_09665.

## UDP-GlcA/GalA biosynthesis, UDP-Glc => UDP-GlcA => UDP-GalA (module M00999, complete in this genome)
(1) UDP-glucose => UDP-glucuronate. UDP-glucose + H2O + 2 NAD+ <=> UDP-glucuronate + 2 NADH + 2 H+ (R00286, EC 1.1.1.22). Catalysed by UDPglucose 6-dehydrogenase: PFY12_10985.
(2) UDP-glucuronate <=> UDP-D-galacturonate (R01385, EC 5.1.3.6). Catalysed by UDP-glucuronate 4-epimerase: PFY12_08980.

## UDP-MurNAc biosynthesis, Fru-6P => UDP-MurNAc (module M00995, partly present)
(1) D-Fructose 6-phosphate => D-Glucosamine 6-phosphate. L-Glutamine + D-Fructose 6-phosphate <=> L-Glutamate + D-Glucosamine 6-phosphate (R00768, EC 2.6.1.16). Catalysed by glutamine---fructose-6-phosphate transaminase (isomerizing): glmS (PFY12_13115).
(2) D-Glucosamine 6-phosphate => alpha-D-Glucosamine 1-phosphate. Reaction R02060. No gene is listed for this step.
(3) alpha-D-Glucosamine 1-phosphate => N-Acetyl-alpha-D-glucosamine 1-phosphate. Reaction R05332. No gene is listed for this step.
(4) N-Acetyl-alpha-D-glucosamine 1-phosphate => UDP-N-acetyl-alpha-D-glucosamine. Reaction R00416. No gene is listed for this step.
(5) UDP-N-acetyl-alpha-D-glucosamine => UDP-N-acetyl-3-(1-carboxyvinyl)-D-glucosamine. Phosphoenolpyruvate + UDP-N-acetyl-alpha-D-glucosamine <=> UDP-N-acetyl-3-(1-carboxyvinyl)-D-glucosamine + Orthophosphate (R00660, EC 2.5.1.7). Catalysed by UDP-N-acetylglucosamine 1-carboxyvinyltransferase: murA (PFY12_06080).
(6) UDP-N-acetyl-3-(1-carboxyvinyl)-D-glucosamine => UDP-N-acetylmuramate. UDP-N-acetylmuramate + NAD+ <=> UDP-N-acetyl-3-(1-carboxyvinyl)-D-glucosamine + NADH + H+ (R03191, EC 1.3.1.98). Catalysed by UDP-N-acetylmuramate dehydrogenase: murB (PFY12_06130). Alternatively: UDP-N-acetylmuramate + NADP+ <=> UDP-N-acetyl-3-(1-carboxyvinyl)-D-glucosamine + NADPH + H+ (R03192, EC 1.3.1.98). Catalysed by UDP-N-acetylmuramate dehydrogenase: murB.

## UDP-ManNAc3NAcA biosynthesis, UDP-GlcNAc => UDP-ManNAc3NAcA (module M01035, partly present)
(1) UDP-N-acetyl-alpha-D-glucosamine => UDP-N-acetyl-2-amino-2-deoxy-D-glucuronate. UDP-N-acetyl-alpha-D-glucosamine + 2 NAD+ + H2O <=> UDP-N-acetyl-2-amino-2-deoxy-D-glucuronate + 2 NADH + 2 H+ (R00421, EC 1.1.1.136). Catalysed by UDP-N-acetyl-D-glucosamine/UDP-N-acetyl-D-galactosamine dehydrogenase: PFY12_05495.
(2) UDP-N-acetyl-2-amino-2-deoxy-D-glucuronate => UDP-2-acetamido-2-deoxy-alpha-D-ribo-hex-3-uluronate. UDP-N-acetyl-2-amino-2-deoxy-D-glucuronate + NAD+ <=> UDP-2-acetamido-2-deoxy-alpha-D-ribo-hex-3-uluronate + NADH + H+ (R10140, EC 1.1.1.335). Catalysed by UDP-N-acetyl-2-amino-2-deoxyglucuronate dehydrogenase: PFY12_05475.
(3) UDP-2-acetamido-2-deoxy-alpha-D-ribo-hex-3-uluronate => UDP-2-acetamido-3-amino-2,3-dideoxy-alpha-D-glucuronate. UDP-2-acetamido-2-deoxy-alpha-D-ribo-hex-3-uluronate + L-Glutamate <=> UDP-2-acetamido-3-amino-2,3-dideoxy-alpha-D-glucuronate + 2-Oxoglutarate (R10141, EC 2.6.1.98). Catalysed by UDP-2-acetamido-2-deoxy-ribo-hexuluronate aminotransferase: PFY12_00255, PFY12_05485.
(4) UDP-2-acetamido-3-amino-2,3-dideoxy-alpha-D-glucuronate => UDP-2,3-diacetamido-2,3-dideoxy-alpha-D-glucuronate. Acetyl-CoA + UDP-2-acetamido-3-amino-2,3-dideoxy-alpha-D-glucuronate <=> CoA + UDP-2,3-diacetamido-2,3-dideoxy-alpha-D-glucuronate (R10100, EC 2.3.1.201). Catalysed by UDP-2-acetamido-3-amino-2,3-dideoxy-glucuronate N-acetyltransferase: PFY12_05480.
(5) UDP-2,3-diacetamido-2,3-dideoxy-alpha-D-glucuronate => UDP-2,3-diacetamido-2,3-dideoxy-alpha-D-mannuronate. Reaction R09600. No gene is listed for this step.

## UDP-MurNAc biosynthesis, anhMurNAc => UDP-MurNAc (module M00996, partly present)
(1) 1,6-Anhydro-N-acetyl-beta-muramate => N-Acetylmuramic acid 6-phosphate. ATP + 1,6-Anhydro-N-acetyl-beta-muramate + H2O <=> ADP + N-Acetylmuramic acid 6-phosphate (R12755, EC 2.7.1.170). Catalysed by anhydro-N-acetylmuramic acid kinase: PFY12_04260.
(2) N-Acetylmuramic acid 6-phosphate => N-Acetylmuramate. Reaction R11785. No gene is listed for this step.
(3) N-Acetylmuramate => N-Acetylmuramic acid alpha-1-phosphate. N-Acetylmuramate + ATP <=> N-Acetylmuramic acid alpha-1-phosphate + ADP (R11024, EC 2.7.1.221). Catalysed by N-acetylmuramate 1-kinase: PFY12_10705.
(4) N-Acetylmuramic acid alpha-1-phosphate => UDP-N-acetylmuramate. N-Acetylmuramic acid alpha-1-phosphate + UTP <=> UDP-N-acetylmuramate + Diphosphate (R11025, EC 2.7.7.99). Catalysed by N-acetyl-alpha-D-muramate 1-phosphate uridylyltransferase: PFY12_10690.

## UDP-Glc biosynthesis, Glc => UDP-Glc (module M00549, partly present)
(1) alpha-D-Glucose => alpha-D-Glucose 6-phosphate. ATP + alpha-D-Glucose <=> ADP + alpha-D-Glucose 6-phosphate (R01786, EC 2.7.1.2). Catalysed by glucokinase: PFY12_14915; glucokinase: PFY12_09015.
(2) alpha-D-Glucose 6-phosphate => D-Glucose 1-phosphate. D-Glucose 1-phosphate <=> alpha-D-Glucose 6-phosphate (R00959, EC 5.4.2.2). Catalysed by phosphoglucomutase: PFY12_02470.
(3) D-Glucose 1-phosphate => UDP-glucose. Reaction R00289. No gene is listed for this step.

## Further reactions
  UDP-N-acetyl-D-galactosamine => UDP-N-acetyl-D-galactosaminuronic acid. UDP-N-acetyl-D-galactosamine + 2 NAD+ + H2O <=> UDP-N-acetyl-D-galactosaminuronic acid + 2 NADH + 2 H+ (R06894, EC 1.1.1.-). Catalysed by UDP-N-acetyl-D-glucosamine/UDP-N-acetyl-D-galactosamine dehydrogenase: PFY12_05495.
  UDP-glucose <=> UDP-alpha-D-galactose (R00291, EC 5.1.3.2). Catalysed by UDP-glucose 4-epimerase: galE (PFY12_00265).
  D-Glucose 1-phosphate => ADP-glucose. ATP + D-Glucose 1-phosphate <=> Diphosphate + ADP-glucose (R00948, EC 2.7.7.27). Catalysed by glucose-1-phosphate adenylyltransferase: PFY12_00995.
  GDP-mannose <=> GDP-L-galactose (R00889, EC 5.1.3.18). Catalysed by GDP-D-mannose 3', 5'-epimerase: PFY12_05265.
  GDP-mannose <=> GDP-L-gulose (R07672, EC 5.1.3.18). Catalysed by GDP-D-mannose 3', 5'-epimerase: PFY12_05265.
  dTDP-6-deoxy-beta-L-talose <=> dTDP-L-rhamnose (R10279, EC 5.1.3.25). Catalysed by dTDP-L-rhamnose 4-epimerase: PFY12_05290.
  alpha-D-Glucose 6-phosphate <=> D-Fructose 6-phosphate (R13199, EC 5.3.1.9). Catalysed by glucose-6-phosphate isomerase: pgi (PFY12_08525).
  N-Acetyl-D-glucosamine => N-Acetyl-alpha-D-glucosamine 1-phosphate. N-Acetyl-D-glucosamine + ATP <=> N-Acetyl-alpha-D-glucosamine 1-phosphate + ADP (R08968, EC 2.7.1.162, 2.7.1.-). Catalysed by N-acetylmuramate 1-kinase: PFY12_10705.

## Modules complete in this genome
  CMP-KDO biosynthesis, ribulose-5P => CMP-KDO (M00063)
  dTDP-L-Rha biosynthesis, Glc-1P => dTDP-L-Rha (M00793)
  UDP-L-FucNAc biosynthesis, UDP-GlcNAc => UDP-L-FucNAc (M00923)
  UDP-GlcA/GalA biosynthesis, UDP-Glc => UDP-GlcA => UDP-GalA (M00999)
  GDP-Man biosynthesis, Fru-6P => GDP-Man (M01000)
